KBase model GCF_000008365.1: One carbon pool by folate
Organism: Mycoplasma mobile 163K
5 reactions and 2 genes.
The model file names no subsystems; reactions are grouped by the subsystem or pathway that their identifiers have in BiGG, VMH, KEGG or MetaCyc, so a group may be only a fragment of its pathway.

- NADP + 5-10-Methylenetetrahydrofolate ⇌ NADPH + 5-10-Methenyltetrahydrofolate in the cytosol. 5,10-methylenetetrahydrofolate:NADP+ oxidoreductase (EC 1.5.1.5), encoded by MMOB_RS00870. KEGG R01220.
- H2O + 5-10-Methenyltetrahydrofolate ⇌ H+ + 10-Formyltetrahydrofolate in the cytosol. 5,10-Methenyltetrahydrofolate 5-hydrolase(decyclizing) (EC 3.5.4.9), encoded by MMOB_RS00870. KEGG R01655.
- NADP + Tetrahydrofolate ⇌ NADPH + H+ + Dihydrofolate in the cytosol. 5,6,7,8-Tetrahydrofolate:NADP+ oxidoreductase (EC 1.5.1.3), encoded by MMOB_RS00200. KEGG R00939.
- NADP + Dihydrofolate ⇌ NADPH + H+ + Folate in the cytosol. Dihydrofolate:NADP+ oxidoreductase (EC 1.5.1.3), encoded by MMOB_RS00200. KEGG R02236.
- NADPH + H+ + 5-10-Methylenetetrahydrofolate → NADP + 5-Methyltetrahydrofolate in the cytosol. 5-methyltetrahydrofolate:NADP+ oxidoreductase (EC 1.5.1.20), no gene assigned. KEGG R01224.

Genes: MMOB_RS00870, MMOB_RS00200